Nitrotoluene degradation in Clostridium paraputrificum (metagenomic species pangenome msp_0347)
Subsystem of Gut microbiome atlas model msp_0347, a genome-scale metabolic model of Clostridium paraputrificum (metagenomic species pangenome msp_0347). It holds 3 reactions.
The model file names no subsystems; reactions are grouped by the subsystem or pathway that their identifiers have in BiGG, VMH, KEGG or MetaCyc, so a group may be only a fragment of its pathway.

- 2 NADPH + 2 H+ + Trinitrotoluene => H2O + 2 NADP + 4-Hydroxylamino-2,6-dinitrotoluene in the cytosol. rxn07804 (EC 1.-.-.-), no gene assigned.
- 2 NADH + 2 H+ + Trinitrotoluene => H2O + 2 NAD + 4-Hydroxylamino-2,6-dinitrotoluene in the cytosol. rxn07807 (EC 1.-.-.-), no gene assigned.
- 2 NADH + 2 H+ + Trinitrotoluene <=> H2O + 2 NAD + 2-Hydroxylamino-4,6-dinitrotoluene in the cytosol. rxn07832 (EC 1.-.-.-), no gene assigned.